AGORA2 Salmonella enterica subsp enterica serovar Enteritidis str 648899 3 17: Beta-alanine metabolism
Organism: Salmonella enterica subsp enterica serovar Enteritidis str 648899 3 17
9 reactions and 18 genes.

- trimethylenediaminium + H2O + O2 → beta-Aminopropion aldehyde + Hydrogen peroxide + Ammonium in the cytosol. 1, 3-Diaminopropane:Oxygen Oxidoreductase (Deaminating), encoded by WP_001094307.1.
- beta-Aminopropion aldehyde + H2O + NAD+ → beta-alanine + 2 H+ + NADH in the cytosol. Beta-Aminopropion Aldehyde:NAD+ Oxidoreductase, encoded by WP_001286397.1 or SEEE9317_RS36930 or WP_000183988.1 or WP_001097684.1 or WP_000153505.1.
- Anserine + H2O ⇌ 3-Methylhistidine + beta-alanine in the cytosol. beta-Alanyl-N(pai)-methyl-L-histidine hydrolase, encoded by WP_000444529.1.
- beta-Alanopine + H2O + NAD+ ⇌ beta-alanine + H+ + NADH + Pyruvate in the cytosol. N-(D-1-carboxyethyl)-beta-alanine:NAD+ oxidoreductase(beta-alanine-forming), encoded by WP_000624379.1 or SEEE9317_RS42395.
- H2O + N-Acetyl-beta-alanine ⇌ Acetate + beta-alanine in the cytosol. N-Acetyl-beta-alanine amidohydrolase, encoded by SEEE9317_RS37540 or WP_000271186.1.
- 4-Aminobutanal + H2O + NAD+ → 4-Aminobutanoate + 2 H+ + NADH in the cytosol. Aminobutyraldehyde Dehydrogenase (EC 1.2.1.-, 1.2.1.19, 1.2.1.3), encoded by (WP_000183988.1 or WP_001286397.1 or SEEE9317_RS36930 or WP_000153505.1 or WP_001097684.1) or SEEE9317_RS26300 or (WP_001289141.1 or WP_000799940.1 or SEEE9317_RS33020).
- 4-Aminobutanal + H2O + NADP+ ⇌ 4-Aminobutanoate + 2 H+ + NADPH in the cytosol. 4-Aminobutyraldehyde:nad[c]+ oxidoreductase (EC 1.2.1.3), encoded by WP_000183988.1 or WP_001286397.1 or SEEE9317_RS36930 or WP_000153505.1 or WP_001097684.1.
- L-aspartate + H+ → beta-alanine + CO2 in the cytosol. Aspartate 1-Decarboxylase (EC 4.1.1.11, 4.1.1.15), encoded by 984221.3.4432.peg.
- beta-Alanyl-CoA ⇌ H+ + Ammonium + acryloyl-CoA(4-) in the cytosol. beta-Alanyl-CoA cmmonia-lyase, encoded by SEEE9317_RS31225 or WP_001230062.1.

Genes: WP_001094307.1, WP_000183988.1, WP_001286397.1, SEEE9317_RS36930, WP_000153505.1, WP_001097684.1, SEEE9317_RS26300, WP_001289141.1, WP_000799940.1, SEEE9317_RS33020, 984221.3.4432.peg, SEEE9317_RS31225, WP_001230062.1, WP_000444529.1, WP_000624379.1, SEEE9317_RS42395, SEEE9317_RS37540, WP_000271186.1